Model Exported from COBRA Toolbox (emilpaulitz/PCM): MetaCyc:5-aminoimidazole ribonucleotide biosynthesis I
Organism: Arabidopsis thaliana
4 reactions and 6 genes.

- Adenosine 5-triphosphate + Glycine + 5-phospho-beta-D-ribosylaminium → Adenosine 5-diphosphate + Orthophosphate + H+, proton + 5-phosphoribosylglycineamide in the chloroplast. PRAM_GAR lygase (EC 6.3.4.13), encoded by EPI10_000502 or EPI10_027562.
- Diphosphate, Pyrophosphate + Glutamate + 5-phospho-beta-D-ribosylaminium ⇌ H2O, water + Glutamine + 5-Phosphoribosyl 1-pyrophosphate in the chloroplast. 5-phosphoribosylamine:diphosphate phospho-alpha-D-ribosyltransferase (glutamate-amidating) (EC 2.4.2.14), encoded by EPI10_004553 or lcl_SMMG02000002.1_prot_KAA3482296.1_175.
- H2O, water + Adenosine 5-triphosphate + Glutamine + 5-phosphoribosyl-formylglycinamide → Adenosine 5-diphosphate + Orthophosphate + Glutamate + H+, proton + 5-phosphoribosyl-N-formyl glycineamidine in the chloroplast. FGAM_L-glutamate amido-ligase (EC 6.3.5.3), no gene assigned.
- Adenosine 5-triphosphate + 5-phosphoribosyl-N-formyl glycineamidine → Adenosine 5-diphosphate + Orthophosphate + H+, proton + 5-Aminoimidazole ribonucleotide in the chloroplast. 2-Formamido-5-phospo-ribosyl acetamide cyclo-ligase (EC 6.3.3.1), encoded by EPI10_025325 or lcl_SMMG02000005.1_prot_KAA3475101.1_1070.